One subsystem of Lreu_IRT (Lactobacillus_reuteri_MM41A_GEM), a genome-scale metabolic model of Limosilactobacillus reuteri: 114 reactions and 211 genes.
The model file names no subsystems; reactions are grouped by the subsystem or pathway that their identifiers have in BiGG, VMH, KEGG or MetaCyc, so a group may be only a fragment of its pathway.

1. 2 hydroxy 3 methylbutanoate transport
   2 hydroxy 3 methyl butanoate [cytosol] + H+ [cytosol] → 2 hydroxy 3 methyl butanoate [extracellular space] + H+ [extracellular space]

2. 2 hydroxy 3 methylpentanoate transport
   2 hydroxy 3 methyl pentanoate [cytosol] + H+ [cytosol] → 2 hydroxy 3 methyl pentanoate [extracellular space] + H+ [extracellular space]

3. L 2 hydroxycaproate transport
   L 2 hydroxyisocaproate [cytosol] + H+ [cytosol] ⇌ L 2 hydroxyisocaproate [extracellular space] + H+ [extracellular space]

4. 3 methylbutanal transport
   3 methylbutanal [cytosol] ⇌ 3 methylbutanal [extracellular space]

5. 3 methylbutanoic acid transport H symport
   3 methylbutanoic acid [cytosol] + H+ [cytosol] ⇌ 3 methylbutanoic acid [extracellular space] + H+ [extracellular space]

6. N acetylgalactosamine PTS
   N Acetyl D galactosamine [extracellular space] + Phosphoenolpyruvate [cytosol] → N Acetyl D galactosamine 6 phosphate C8H16NO9P [cytosol] + Pyruvate [cytosol]
   Genes: (lp_2647_missing and lp_2648_missing and lp_2649_missing and lp_2650_missing) and LRIRT_RS06875 and LRIRT_RS02435

7. N-Acetyl-D-glucosamine transport via PEP:Pyr PTS
   N-Acetyl-D-glucosamine [extracellular space] + Phosphoenolpyruvate [cytosol] → N-Acetyl-D-glucosamine 6-phosphate [cytosol] + Pyruvate [cytosol]
   Genes: (lp_2531_missing and LRIRT_RS06875 and LRIRT_RS02435) or (lp_2969_missing and LRIRT_RS06875 and LRIRT_RS02435)
   MetaNetX MNXR95253

8. R acetoin diffusion
   R Acetoin [extracellular space] ⇌ R Acetoin [cytosol]

9. 2 Aminoethyl phosphonate AEP transport via ABC system
   2 Aminoethyl phosphonate [extracellular space] + ATP [cytosol] + H2O [cytosol] → 2 Aminoethyl phosphonate [cytosol] + ADP [cytosol] + H+ [cytosol] + Phosphate [cytosol]
   Genes: (LLMG_RS01620_missing and LLMG_RS01625_missing and LLMG_RS01635_missing) or (LLMG_RS01620_missing and LLMG_RS01625_missing and LLMG_RS01630_missing)

10. apolipoprotein N acyl transferase
   Acetyl-CoA [cytosol] + H2O [cytosol] + 2,3,4,5-Tetrahydrodipicolinate [cytosol] ⇌ N Acetyl L 2 amino 6 oxopimelate [default] + CoA [cytosol]
   Genes: LRIRT_RS03360

11. L-arabinose transport via proton symport
   L-Arabinose [default] + H+ [extracellular space] ⇌ L-Arabinose [cytosol] + H+ [cytosol]
   Genes: LRIRT_RS02540

12. L asparagine reversible transport via proton symport
   L-Asparagine [extracellular space] + H+ [extracellular space] → L-Asparagine [cytosol] + H+ [cytosol]
   MetaNetX MNXR96066

13. L aspartate reversible transport via proton symport
   L-Aspartate [extracellular space] + H+ [extracellular space] → L-Aspartate [cytosol] + H+ [cytosol]
   MetaNetX MNXR96106

14. ATP synthase three protons for one ATP
   ADP [cytosol] + 3 H+ [extracellular space] + Phosphate [cytosol] ⇌ ATP [cytosol] + H2O [cytosol] + 2 H+ [cytosol]
   Genes: ((LRIRT_RS02455 and LLMG_RS09750_missing and LRIRT_RS02480 and LLMG_RS09730_missing and LRIRT_RS02485 and LRIRT_RS02475 and LLMG_RS09755_missing and LLMG_RS09765_missing) or (lp_2363_missing and LRIRT_RS02485 and LRIRT_RS02480 and LRIRT_RS02475 and LRIRT_RS02470 and lp_2368_missing and lp_2369_missing and LRIRT_RS02455)) or (LRIRT_RS02490 or LRIRT_RS02475 or LRIRT_RS02470 or LRIRT_RS02465 or LAR_RS02470_missing or LRIRT_RS02455 or LRIRT_RS02480 or LRIRT_RS02485)

15. R R  butanediol transport
   (R,R)-2,3-Butanediol [cytosol] ⇌ R R 2 3 Butanediol [extracellular space]
   MetaNetX MNXR96329

16. Benzaldehyde transport
   Benzaldehyde [cytosol] ⇌ Benzaldehyde [extracellular space]

17. Methanethiol diffusion
   Methanethiol [extracellular space] ⇌ Methanethiol [cytosol]
   MetaNetX MNXR96663

18. Choline transport via ABC system
   ATP [cytosol] + Choline [extracellular space] + H2O [cytosol] → ADP [cytosol] + Choline [cytosol] + H+ [cytosol] + Phosphate [cytosol]
   Genes: ((lp_0367_missing and lp_0368_missing) or (LRIRT_RS00955 and LRIRT_RS00950 and lp_1609_missing and lp_1610_missing)) or (LRIRT_RS00960 or LRIRT_RS00955 or LRIRT_RS00950)
   Rhea 38715, 38716; MetaNetX MNXR96691

19. choline transport in/out via proton symport
   Choline [extracellular space] + H+ [extracellular space] ⇌ Choline [cytosol] + H+ [cytosol]
   Genes: LRIRT_RS00945

20. Citrate transport out via proton antiport
   Citrate [cytosol] + H+ [extracellular space] → Citrate [extracellular space] + H+ [cytosol] Closed in the default model.

21. cobalt transport in/out via permease (no H+)
   Co2+ [cytosol] ⇌ Co2+ [extracellular space]
   Genes: LRIRT_RS09385

22. D-cysteine transport via ABC system
   ATP [cytosol] + D-Cysteine [extracellular space] + H2O [cytosol] → ADP [cytosol] + D-Cysteine [cytosol] + H+ [cytosol] + Phosphate [cytosol]
   Genes: LRIRT_RS01550 and LRIRT_RS01555 and LRIRT_RS01545

23. L-cysteine transport via ABC system, EC 3.6.3.21
   ATP [cytosol] + L-Cysteine [extracellular space] + H2O [cytosol] → ADP [cytosol] + L-Cysteine [cytosol] + H+ [cytosol] + Phosphate [cytosol]
   Genes: LRIRT_RS01550 and LRIRT_RS01555 and LRIRT_RS01545
   Rhea 29783, 29784; MetaNetX MNXR97025

24. MoaDcysteine sulfur transferase
   MPT synthase small subunit MoaD [default] + ATP [cytosol] + L-Cysteine [cytosol] + H2O [cytosol] → MPT synthase sulfurylated small subunit MoaD SH [default] + AMP [cytosol] + Diphosphate [cytosol] + L-Serine [cytosol]
   Genes: ((lp_1479_missing and LRIRT_RS05340 and (LRIRT_RS02660 and LRIRT_RS02655)) or ((LRIRT_RS03315 and LRIRT_RS03310) and lp_1479_missing and LRIRT_RS05340)) or (LRIRT_RS02655 or LRIRT_RS03310 or LRIRT_RS04745 or LRIRT_RS02660)

25. L serine reversible transport via proton symport
   H+ [extracellular space] + L-Serine [extracellular space] ⇌ H+ [cytosol] + L-Serine [cytosol]
   Rhea 28887, 28888; MetaNetX MNXR104352

26. L-serine transport out via proton antiport
   H+ [extracellular space] + L-Serine [cytosol] → H+ [cytosol] + L-Serine [extracellular space]
   Genes: LRIRT_RS07775 or LRIRT_RS07895 or LRIRT_RS07770

27. D-alanine transport via proton symport
   D-Alanine [extracellular space] + H+ [extracellular space] ⇌ D-Alanine [cytosol] + H+ [cytosol]
   Genes: LRIRT_RS06690 or LLMG_RS01930_missing
   Rhea 28903, 28904; MetaNetX MNXR97135

28. D alanine D lactate ligase reversible
   D-Alanine [cytosol] + ATP [cytosol] + D-Lactate [cytosol] ⇌ ADP [cytosol] + D Alanyl D lactate [default] + Phosphate [cytosol]
   Genes: LRIRT_RS02530

29. D Alanine ribitol teichoic acid ligase
   teichoic acid containing ribitol P [default] + 25 D-Alanine [cytosol] + 25 ATP [cytosol] → ribitol teichoic acid n25 with D Ala substitutions [default] + 25 ADP [cytosol] + 25 Phosphate [cytosol]
   Genes: (LRIRT_RS01290 and LRIRT_RS01285 and lp_2017_missing and LRIRT_RS01275) or (LRIRT_RS01290 and LRIRT_RS01285 and lp_1406_missing and LRIRT_RS01275)

30. Dihydroxyacetone transport via facilitated diffusion
   Dihydroxyacetone [default] ⇌ Dihydroxyacetone [cytosol]
   Genes: LRIRT_RS09005

31. Diacetyl diffusion
   Diacetyl [cytosol] ⇌ Diacetyl [extracellular space]

32. deoxyribose transport in via proton symporter
   Deoxyribose [default] + H+ [extracellular space] → Deoxyribose [cytosol] + H+ [cytosol]
   Genes: LRIRT_RS02150

33. D-serine transport via proton symport
   H+ [extracellular space] + D-Serine [extracellular space] ⇌ H+ [cytosol] + D-Serine [cytosol]
   Genes: LRIRT_RS06690 or LLMG_RS01930_missing
   MetaNetX MNXR97798

34. Iron (II) transport via ABC system
   ATP [cytosol] + Fe2+ [extracellular space] + H2O [cytosol] → ADP [cytosol] + Fe2+ [cytosol] + H+ [cytosol] + Phosphate [cytosol]
   Genes: LRIRT_RS04725
   MetaNetX MNXR99504

35. Iron (III) transport via ABC system, EC 3.6.3.30
   ATP [cytosol] + Iron (Fe3+) [extracellular space] + H2O [cytosol] → ADP [cytosol] + Iron (Fe3+) [cytosol] + H+ [cytosol] + Phosphate [cytosol]
   Genes: LRIRT_RS05415 and LLMG_RS01785_missing and LLMG_RS01790_missing and LLMG_RS01800_missing
   Rhea 12332, 12333; MetaNetX MNXR99525

36. Folate transport via proton simport
   Folate [extracellular space] + H+ [extracellular space] ⇌ Folate [cytosol] + H+ [cytosol]
   MetaNetX MNXR99612

37. Formate transport in via proton symport
   Formate [extracellular space] + H+ [extracellular space] ⇌ Formate [cytosol] + H+ [cytosol]
   MetaNetX MNXR99621

38. Galactitol transport via PEP:Pyr PTS
   Galactitol [extracellular space] + Phosphoenolpyruvate [cytosol] → Galactitol 1-phosphate [cytosol] + Pyruvate [cytosol]
   Genes: ((lp_3599_missing and lp_3600_missing and lp_3601_missing) or (LRIRT_RS08600 and lp_3547_missing and lp_3548_missing)) and LRIRT_RS06875 and LRIRT_RS02435
   MetaNetX MNXR100018

39. D galactose transport in via proton symport
   D-Galactose [extracellular space] + H+ [extracellular space] → D-Galactose [cytosol] + H+ [cytosol]
   Genes: LRIRT_RS05875 or LRIRT_RS09085
   Rhea 29019, 29020; MetaNetX MNXR100026

40. D gluconate transport via proton symport
   D Gluconate [extracellular space] + H+ [extracellular space] ⇌ D Gluconate [cytosol] + H+ [cytosol]
   Genes: LRIRT_RS04290 or LRIRT_RS03400
   Rhea 28831, 28832; MetaNetX MNXR100209

41. D-glucose transport via PEP:Pyr PTS
   D-Glucose [extracellular space] + Phosphoenolpyruvate [cytosol] → D-Glucose 6-phosphate [cytosol] + Pyruvate [cytosol]
   Genes: (LRIRT_RS06875 and (LLMG_RS03765_missing or LLMG_RS03760_missing or LLMG_RS03755_missing) and LRIRT_RS02435) or ((lp_2531_missing and LRIRT_RS06875 and LRIRT_RS02435) or ((lp_3520_missing and lp_3522_missing) and LRIRT_RS06875 and LRIRT_RS02435))
   MetaNetX MNXR100237

42. D-glucose transport in via proton symport
   D-Glucose [extracellular space] + H+ [extracellular space] → D-Glucose [cytosol] + H+ [cytosol]
   Genes: LRIRT_RS02150 or LRIRT_RS00165 or LRIRT_RS02210

43. L-glutamine transport via ABC system, EC 3.6.3.21
   ATP [cytosol] + L-Glutamine [extracellular space] + H2O [cytosol] → ADP [cytosol] + L-Glutamine [cytosol] + H+ [cytosol] + Phosphate [cytosol]
   Genes: (LRIRT_RS00500 and LRIRT_RS00505) or (LRIRT_RS02730 and LRIRT_RS02725 and LRIRT_RS02720) or (LRIRT_RS03940 and LRIRT_RS03945) or (LRIRT_RS07810 and LRIRT_RS07815 and LRIRT_RS07820 and LRIRT_RS07825)
   Rhea 29895, 29896; MetaNetX MNXR100258

44. Glucose lipoteichoic acid ligase
   0.01 Lipoteichoic acid n16 Lactis specific [cytosol] + 25 UDPglucose [cytosol] → 0.01 Lipoteichoic acid n25 with glucose residues LRE specific [default] + 25 H+ [cytosol] + 25 UDP [cytosol]
   Genes: lp_2498_missing or LRIRT_RS00415 or lp_2844_missing or LRIRT_RS00410 or lp_1311_missing or lp_1299_missing

45. L-glutamate transport via ABC system, EC 3.6.3.21
   ATP [cytosol] + L-Glutamate [default] + H2O [cytosol] → ADP [cytosol] + L-Glutamate [cytosol] + H+ [cytosol] + Phosphate [cytosol]
   Genes: LLMG_RS09920_missing and LLMG_RS09915_missing
   Rhea 29035, 29036; MetaNetX MNXR100299

46. L glutamate transport in via proton symport
   L-Glutamate [default] + H+ [extracellular space] → L-Glutamate [cytosol] + H+ [cytosol]
   Genes: LRIRT_RS09100

47. Glycine betaine transport via ABC system
   ATP [cytosol] + Glycine betaine [extracellular space] + H2O [cytosol] → ADP [cytosol] + Glycine betaine [cytosol] + H+ [cytosol] + Phosphate [cytosol]
   Genes: (((LRIRT_RS00950 and LRIRT_RS00955) or (LLMG_RS05325_missing and LLMG_RS05330_missing)) or ((lp_0367_missing and lp_0368_missing) or (LRIRT_RS00955 and LRIRT_RS00950 and lp_1609_missing and lp_1610_missing))) or (LRIRT_RS00960 or LRIRT_RS00955 or LRIRT_RS00950)
   Rhea 32783, 32784; MetaNetX MNXR100314

48. betaine (glycine betaine) transport in/out via proton symport
   Glycine betaine [extracellular space] + H+ [extracellular space] ⇌ Glycine betaine [cytosol] + H+ [cytosol]
   Genes: LRIRT_RS00945

49. Glycerol-3-phosphate : phosphate antiporter
   Glycerol 3-phosphate [extracellular space] + Phosphate [cytosol] → Glycerol 3-phosphate [cytosol] + Phosphate [extracellular space]
   Genes: LLMG_RS02750_missing
   Rhea 29015, 29016; MetaNetX MNXR100321

50. Glucose ribitol teichoic acid ligase
   teichoic acid containing ribitol P [default] + 25 UDPglucose [cytosol] → ribitol teichoic acid n25 with glucose substitutions [default] + 25 H+ [cytosol] + 25 UDP [cytosol]
   Genes: lp_1372_missing or LRIRT_RS07165 or lp_2989_missing

51. H2s transport (diffusion)
   Hydrogen sulfide [cytosol] ⇌ Hydrogen sulfide [extracellular space]
   MetaNetX MNXR100494

52. L-histidine transport via ABC system, EC 3.6.3.21
   ATP [cytosol] + H2O [cytosol] + L-Histidine [extracellular space] → ADP [cytosol] + H+ [cytosol] + L-Histidine [cytosol] + Phosphate [cytosol]
   Genes: LRIRT_RS02720 or LRIRT_RS02725 or LRIRT_RS01975

53. L histidine reversible transport via proton symport
   H+ [extracellular space] + L-Histidine [extracellular space] → H+ [cytosol] + L-Histidine [cytosol]
   Rhea 37047, 37048; MetaNetX MNXR100645

54. Hydroxymethylpyrimidine ABC transporter
   4-Amino-5-hydroxymethyl-2-methylpyrimidine [extracellular space] + ATP [cytosol] + H2O [cytosol] → 4-Amino-5-hydroxymethyl-2-methylpyrimidine [cytosol] + ADP [cytosol] + H+ [cytosol] + Phosphate [cytosol]
   Genes: LRIRT_RS08550 and LRIRT_RS08555

55. L isoleucine reversible transport via proton symport
   H+ [extracellular space] + L-Isoleucine [extracellular space] ⇌ H+ [cytosol] + L-Isoleucine [cytosol]
   Genes: (LRIRT_RS00605 or lp_0399_missing or lp_2213_missing or LRIRT_RS09290) or (LRIRT_RS08650 or (LRIRT_RS09290 or LRIRT_RS00610 or LRIRT_RS00605))
   MetaNetX MNXR100822

56. Inosine transport in via proton symport
   H+ [extracellular space] + Inosine [extracellular space] ⇌ H+ [cytosol] + Inosine [cytosol]
   Rhea 29963, 29964; MetaNetX MNXR100850

57. potassium transport via ABC system, EC 3.6.3.10, 3.6.3.12
   ATP [cytosol] + H2O [cytosol] + K+ [extracellular space] → ADP [cytosol] + H+ [cytosol] + K+ [cytosol] + Phosphate [cytosol]
   Genes: LRIRT_RS08045 or LRIRT_RS08040

58. L-leucine transport in via proton symport
   H+ [extracellular space] + L-Leucine [extracellular space] → H+ [cytosol] + L-Leucine [cytosol]
   Genes: LRIRT_RS08650

59. L leucine reversible transport via proton symport
   H+ [extracellular space] + L-Leucine [extracellular space] ⇌ H+ [cytosol] + L-Leucine [cytosol]
   Genes: (LRIRT_RS00605 or lp_0399_missing or lp_2213_missing or LRIRT_RS09290) or (LRIRT_RS09290 or LRIRT_RS00610 or LRIRT_RS00605)
   MetaNetX MNXR101055

60. lysylphosphatidyl glycerol synthetase
   L-Lysine-tRNA (Lys) [cytosol] + 0.01 Phospatidylglycerol Lactis specific [cytosol] → 0.01 1 lysyl phosphatidyl glycerol LRE specific [default] + TRNA(Lys) [cytosol]
   Genes: LRIRT_RS07870

61. Maltose transport via ABC system, EC 3.6.3.19
   ATP [cytosol] + H2O [cytosol] + Maltose [default] → ADP [cytosol] + H+ [cytosol] + Maltose [cytosol] + Phosphate [cytosol]
   Genes: LLMG_RS03815_missing and LLMG_RS03810_missing and LLMG_RS03820_missing
   Rhea 22132, 22133; MetaNetX MNXR101362

62. L-malate reversible transport via proton symport
   H+ [extracellular space] + L-Malate [default] ⇌ H+ [cytosol] + L-Malate [cytosol]
   Genes: LRIRT_RS09820 or lp_1119_missing or lp_0594_missing

63. D-mannose transport via PEP:Pyr PTS
   D-Mannose [extracellular space] + Phosphoenolpyruvate [cytosol] → D-Mannose 6-phosphate [cytosol] + Pyruvate [cytosol]
   Genes: (LRIRT_RS06875 and (LLMG_RS03765_missing or LLMG_RS03760_missing or LLMG_RS03755_missing) and LRIRT_RS02435) or (((lp_0576_missing and lp_0577_missing and lp_0586_missing and lp_0587_missing) or (lp_0575_missing and lp_0576_missing and lp_0577_missing)) and LRIRT_RS06875 and LRIRT_RS02435)
   MetaNetX MNXR101401

64. D-methionine transport via ABC system
   ATP [cytosol] + H2O [cytosol] + D-Methionine [extracellular space] → ADP [cytosol] + H+ [cytosol] + D-Methionine [cytosol] + Phosphate [cytosol]
   Genes: (LRIRT_RS00985 and LRIRT_RS00980 and LRIRT_RS00990) or (LRIRT_RS00985 and LRIRT_RS00980 and LLMG_RS01740_missing) or (LRIRT_RS00985 and LRIRT_RS00980 and LLMG_RS01730_missing) or (LRIRT_RS00985 and LRIRT_RS00980 and LLMG_RS01750_missing)
   Rhea 29767, 29768; MetaNetX MNXR101472

65. L-methionine transport via ABC system
   ATP [cytosol] + H2O [cytosol] + L-Methionine [extracellular space] → ADP [cytosol] + H+ [cytosol] + L-Methionine [cytosol] + Phosphate [cytosol]
   Genes: (LRIRT_RS00985 and LRIRT_RS00980 and LLMG_RS01730_missing) or (LRIRT_RS00985 and LRIRT_RS00980 and LLMG_RS01740_missing) or (LRIRT_RS00985 and LRIRT_RS00980 and LRIRT_RS00990) or (LRIRT_RS00985 and LRIRT_RS00980 and LLMG_RS01750_missing)
   Rhea 29779, 29780; MetaNetX MNXR101489

66. Molybdopterin guanine dinucleotide synthase
   GTP [cytosol] + H+ [cytosol] + Molybdenum cofactor [cytosol] → moldybdopterin guanine dinucleotide [default] + H2O [cytosol] + Diphosphate [cytosol]
   Genes: LRIRT_RS05360 and LRIRT_RS05355

67. magnesium transport in/out via permease (no H+)
   Mg [cytosol] ⇌ Mg [extracellular space]
   Genes: LRIRT_RS09385
   Rhea 29827, 29828; MetaNetX MNXR101507

68. Mannitol efflux via ABC system
   ATP [cytosol] + H2O [cytosol] + D-Mannitol [cytosol] → ADP [cytosol] + H+ [cytosol] + D-Mannitol [extracellular space] + Phosphate [cytosol]
   Genes: LRIRT_RS09535 and LRIRT_RS09540

69. Mannitol transport via PEP:Pyr PTS
   D-Mannitol [extracellular space] + Phosphoenolpyruvate [cytosol] → D-Mannitol 1-phosphate [cytosol] + Pyruvate [cytosol]
   Genes: (LRIRT_RS06875 and LLMG_RS00140_missing and LLMG_RS00150_missing and LRIRT_RS02435) or (((lp_0230_missing and lp_0232_missing) and LRIRT_RS06875 and LRIRT_RS02435) or (LRIRT_RS06875 and LRIRT_RS02435))
   MetaNetX MNXR101677

70. manganese transport via ABC system, EC 3.6.3.35
   ATP [cytosol] + H2O [cytosol] + Mn2+ [extracellular space] → ADP [cytosol] + H+ [cytosol] + Mn2+ [cytosol] + Phosphate [cytosol]
   Genes: LRIRT_RS01120 and LRIRT_RS01110 and LRIRT_RS01115
   Rhea 17365, 17366; MetaNetX MNXR101680

71. manganese transport in/out via proton symport
   H+ [extracellular space] + Mn2+ [extracellular space] ⇌ H+ [cytosol] + Mn2+ [cytosol]
   Genes: LRIRT_RS08030 or LRIRT_RS09560

72. sodium transport in/out via proton antiport (one H+)
   H+ [extracellular space] + Sodium [cytosol] ⇌ H+ [cytosol] + Sodium [extracellular space]
   Genes: LRIRT_RS08570 or LRIRT_RS01030

73. ammonia transport via diffusion
   Ammonia [default] ⇌ Ammonia [cytosol]
   Genes: LRIRT_RS07290

74. nitrite transport out via proton antiport
   H+ [extracellular space] + Nitrite [default] → H+ [cytosol] + Nitrite [default]
   Genes: LRIRT_RS05395

75. phospho N acetylmuramoyl pentapeptide transferase meso 2 6 diaminopimelate
   Undecaprenyl phosphate [cytosol] + UDP N acetylmuramoyl L alanyl D glutamyl meso 2 6 diaminopimeloyl D alanyl D lactate [default] → Undecaprenyl diphospho N acetylmuramoyl L alanyl D glutamyl meso 2 6 diaminopimeloyl D alanyl D lactate [default] + UMP [cytosol]
   Genes: LRIRT_RS03235

76. UDP N acetylglucosamine N acetylmuramyl pentapeptide pyrophosphoryl undecaprenol N acetylglucosamine transferase
   UDP-N-acetyl-D-glucosamine [cytosol] + Undecaprenyl diphospho N acetylmuramoyl L alanyl D glutamyl meso 2 6 diaminopimeloyl D alanyl D lactate [default] → H+ [cytosol] + Undecaprenyl diphospho N acetylmuramoyl N acetylglucosamine L alanyl D glutamyl meso 2 6 diaminopimeloyl D alanyl D lactate [default] + UDP [cytosol]
   Genes: LRIRT_RS03245

77. peptidoglycan glycosyltransferase
   Undecaprenyl diphospho N acetylmuramoyl N acetylglucosamine L alanyl D glutamyl meso 2 6 diaminopimeloyl D alanyl D lactate [default] → peptidoglycan with D lac as C terminal residue to form pentadepsipeptide [default] + Undecaprenyl diphosphate [cytosol]
   Genes: (LRIRT_RS04880 and LRIRT_RS06520 and LRIRT_RS03230) or (LRIRT_RS04880 and LRIRT_RS06520 and LRIRT_RS06230)

78. Phenylethylalcohol transport
   Phenylethyl alcohol [cytosol] ⇌ Phenylethyl alcohol [extracellular space]

79. L phenylalanine reversible transport via proton symport
   H+ [extracellular space] + L-Phenylalanine [extracellular space] ⇌ H+ [cytosol] + L-Phenylalanine [cytosol]
   Rhea 28923, 28924; MetaNetX MNXR102635

80. Phosphate transport via ABC system, EC 3.6.3.27
   ATP [cytosol] + H2O [cytosol] + Phosphate [extracellular space] → ADP [cytosol] + H+ [cytosol] + 2 Phosphate [cytosol]
   Genes: (LRIRT_RS08095 and LRIRT_RS08085 and LLMG_RS09490_missing and LRIRT_RS08080 and LRIRT_RS08090 and LLMG_RS09515_missing) or (lp_0733_missing and LRIRT_RS08095 and LRIRT_RS08090 and LRIRT_RS08085 and LRIRT_RS08080 and lp_0750_missing and LRIRT_RS08075)
   Rhea 24440, 24441; MetaNetX MNXR102870

81. Diphosphate transport in via ABC system
   ATP [cytosol] + H2O [cytosol] + Diphosphate [extracellular space] → ADP [cytosol] + H+ [cytosol] + Phosphate [cytosol] + Diphosphate [cytosol]
   Genes: LRIRT_RS08095 and LRIRT_RS08085 and LLMG_RS09490_missing and LRIRT_RS08080 and LRIRT_RS08090 and LLMG_RS09515_missing
   MetaNetX MNXR103111

82. 1 3 propanediol dehydrogenase
   Propane 1 3 diol [default] + NAD+ [cytosol] ⇌ 3_Hydroxypropanal [default] + H+ [cytosol] + NADH [cytosol]
   Genes: LRIRT_RS00160

83. aldehyde dehydrogenase
   3_Hydroxypropanal [default] + CoA [cytosol] + NAD+ [cytosol] → 3-Hydroxypropionyl-CoA [cytosol] + H+ [cytosol] + NADH [cytosol]
   Genes: LRIRT_RS01680 or LRIRT_RS08920

84. Putrescine transport via ABC system, EC 3.6.3.31
   ATP [cytosol] + H2O [cytosol] + Putrescine [extracellular space] → ADP [cytosol] + H+ [cytosol] + Phosphate [cytosol] + Putrescine [cytosol]
   Genes: LRIRT_RS08465 and LRIRT_RS08475 and LRIRT_RS08470 and LRIRT_RS08460
   Rhea 29995, 29996; MetaNetX MNXR103338

85. precursor Z synthase
   GTP [cytosol] → Precursor Z in molybdenum cofactor biosynthesis [default] + Diphosphate [cytosol]
   Genes: lp_1480_missing and lp_1492_missing and LRIRT_RS05345

86. L ribulokinase ribitol
   ATP [cytosol] + D-ribitol [default] → ADP [cytosol] + H+ [cytosol] + D Ribitol 5 phosphate [default]
   Genes: LRIRT_RS02545

87. Riboflavin transport in via proton symport
   H+ [extracellular space] + Riboflavin [extracellular space] → H+ [cytosol] + Riboflavin [cytosol]
   MetaNetX MNXR104030

88. Ribose transport via ABC system, EC 3.6.3.17
   ATP [cytosol] + H2O [cytosol] + D-Ribose [extracellular space] → ADP [cytosol] + H+ [cytosol] + Phosphate [cytosol] + D-Ribose [cytosol]
   Genes: LRIRT_RS09345
   Rhea 29903, 29904; MetaNetX MNXR104034

89. L iditol 2 dehydrogenase
   L_Iditol [default] + NAD+ [cytosol] ⇌ H+ [cytosol] + NADH [cytosol] + L_Sorbose [default]
   Genes: LRIRT_RS09555

90. L sorbitol dehydrogenase L sorbose producing
   NAD+ [cytosol] + L_Sorbitol [default] → H+ [cytosol] + NADH [cytosol] + L_Sorbose [default]
   Genes: LRIRT_RS09555

91. Sucrose phosphorylase
   Phosphate [cytosol] + Sucrose [default] → D-Fructose [cytosol] + D-Glucose 1-phosphate [cytosol]
   Genes: LRIRT_RS07975

92. Fructose efflux via ABC system
   ATP [cytosol] + D-Fructose [cytosol] + H2O [cytosol] → ADP [cytosol] + D-Fructose [extracellular space] + H+ [cytosol] + Phosphate [cytosol]
   Genes: LRIRT_RS02235

93. D-fructose transport via PEP:Pyr PTS
   D-Fructose [extracellular space] + Phosphoenolpyruvate [cytosol] → D-Fructose 1-phosphate [cytosol] + Pyruvate [cytosol]
   Genes: ((LRIRT_RS06875 and LLMG_RS07900_missing and LRIRT_RS02435) or (LRIRT_RS06875 and (LLMG_RS03765_missing or LLMG_RS03760_missing or LLMG_RS03755_missing) and LRIRT_RS02435)) or (lp_2097_missing and LRIRT_RS06875 and LRIRT_RS02435)
   MetaNetX MNXR99661

94. Sulfate transport in via proton symport
   H+ [extracellular space] + Sulfate [extracellular space] → H+ [cytosol] + Sulfate [cytosol]
   Genes: LLMG_RS00350_missing
   Rhea 28574, 28575; MetaNetX MNXR104466

95. Spermidine transport via ABC system, EC 3.6.3.31
   ATP [cytosol] + H2O [cytosol] + Spermidine [extracellular space] → ADP [cytosol] + H+ [cytosol] + Phosphate [cytosol] + Spermidine [cytosol]
   Genes: LRIRT_RS08465 and LRIRT_RS08475 and LRIRT_RS08470 and LRIRT_RS08460
   Rhea 29999, 30000; MetaNetX MNXR104494

96. Sucrose transport via PEP:Pyr PTS
   Phosphoenolpyruvate [cytosol] + Sucrose [extracellular space] → Pyruvate [cytosol] + Sucrose 6-phosphate [cytosol]
   Genes: ((LRIRT_RS06875 and LRIRT_RS02435) or (LRIRT_RS06875 and LLMG_RS07195_missing and LRIRT_RS02435)) or (((lp_0185_missing or lp_3219_missing) and LRIRT_RS06875 and LRIRT_RS02435) or ((lp_3520_missing and lp_3522_missing) and LRIRT_RS06875 and LRIRT_RS02435))
   MetaNetX MNXR104643

97. Sulfate transporter via ABC
   ATP [cytosol] + H2O [cytosol] + Sulfate [extracellular space] → ADP [cytosol] + H+ [cytosol] + Phosphate [cytosol] + Sulfate [cytosol]
   Genes: LRIRT_RS06485

98. thymidine transport in via proton symport
   H+ [extracellular space] + Thymidine [default] → H+ [cytosol] + Thymidine [cytosol]
   Genes: LRIRT_RS00515

99. Thiamine transport via ABC system
   ATP [cytosol] + H2O [cytosol] + Thiamin [extracellular space] → ADP [cytosol] + H+ [cytosol] + Phosphate [cytosol] + Thiamin [cytosol]
   Rhea 29811, 29812; MetaNetX MNXR104827

100. Trehalose transport via PEP:Pyr PTS, EC 2.7.1.69
   Phosphoenolpyruvate [cytosol] + Trehalose [extracellular space] → Pyruvate [cytosol] + Alpha,alpha'-Trehalose 6-phosphate [cytosol]
   Genes: (LRIRT_RS06875 and LLMG_RS02305_missing and LRIRT_RS02435) or ((lp_0264_missing and lp_0265_missing) and LRIRT_RS06875 and LRIRT_RS02435)
   MetaNetX MNXR104931

101. L tryptophan reversible transport via proton symport
   H+ [extracellular space] + L-Tryptophan [extracellular space] ⇌ H+ [cytosol] + L-Tryptophan [cytosol]
   Rhea 28879, 28880; MetaNetX MNXR104950

102. L-tyrosine transport in/out via proton symport
   H+ [extracellular space] + L-Tyrosine [extracellular space] ⇌ H+ [cytosol] + L-Tyrosine [cytosol]
   Genes: LRIRT_RS00855 or LRIRT_RS09400

103. Uracil transport in via proton symport
   H+ [extracellular space] + Uracil [extracellular space] → H+ [cytosol] + Uracil [cytosol]
   Genes: LRIRT_RS02450
   Rhea 29239, 29240; MetaNetX MNXR105148

104. L valine reversible transport via proton symport
   H+ [extracellular space] + L-Valine [extracellular space] ⇌ H+ [cytosol] + L-Valine [cytosol]
   Genes: LRIRT_RS09290 or LRIRT_RS00610 or LRIRT_RS00605
   MetaNetX MNXR105188

105. Xanthine transport in via proton symport
   H+ [extracellular space] + Xanthine [extracellular space] → H+ [cytosol] + Xanthine [cytosol]
   Genes: LRIRT_RS09395
   Rhea 29663, 29664; MetaNetX MNXR105227

106. Zinc transport via ABC system, EC 3.6.3.5
   ATP [cytosol] + H2O [cytosol] + Zinc [extracellular space] → ADP [cytosol] + H+ [cytosol] + Phosphate [cytosol] + Zinc [cytosol]
   Genes: LRIRT_RS01115 and LLMG_RS12025_missing and LLMG_RS12035_missing
   Rhea 29795, 29796; MetaNetX MNXR105281

107. Arginineornithine antiporter
   L-Arginine [extracellular space] + L Ornithine [cytosol] ⇌ L-Arginine [cytosol] + L Ornithine [extracellular space]
   Genes: (LLMG_RS11565_missing or LRIRT_RS07145) or (LRIRT_RS02385 or LRIRT_RS07990 or LRIRT_RS02380 or LRIRT_RS09430 or LRIRT_RS07145)

108. ornithine transport in via proton symport
   H+ [extracellular space] + L Ornithine [extracellular space] → H+ [cytosol] + L Ornithine [cytosol]
   Genes: LRIRT_RS02385
   MetaNetX MNXR102224

109. Copper transport via ABC system, EC 3.6.3.4
   ATP [cytosol] + Cu2+ [extracellular space] + H2O [cytosol] → ADP [cytosol] + Copper [cytosol] + H+ [cytosol] + Phosphate [cytosol]
   Genes: LRIRT_RS02275 and LRIRT_RS02270

110. Copper export via ATPase, EC 3.6.3.-, 3.6.3.4
   ATP [cytosol] + Copper [cytosol] + H2O [cytosol] → ADP [cytosol] + Cu2+ [extracellular space] + H+ [cytosol] + Phosphate [cytosol]
   Genes: LRIRT_RS02280
   Rhea 10376, 10377; MetaNetX MNXR96950

111. L-proline transport via ABC system
   ATP [cytosol] + H2O [cytosol] + L-Proline [extracellular space] → ADP [cytosol] + H+ [cytosol] + Phosphate [cytosol] + L-Proline [cytosol]
   Genes: LLMG_RS05325_missing and LLMG_RS05330_missing
   Rhea 29815, 29816; MetaNetX MNXR103210

112. L proline transport out via proton antiport
   H+ [extracellular space] + L-Proline [cytosol] → H+ [cytosol] + L-Proline [extracellular space]

113. L threonine reversible transport via proton symport
   H+ [extracellular space] + L-Threonine [extracellular space] ⇌ H+ [cytosol] + L-Threonine [cytosol]
   Rhea 28883, 28884; MetaNetX MNXR104850

114. L-threonine transport out via proton antiport
   H+ [extracellular space] + L-Threonine [cytosol] → H+ [cytosol] + L-Threonine [extracellular space]
   Genes: LRIRT_RS07775 or LRIRT_RS07895 or LRIRT_RS07770

Subsystem: Transport